One subsystem of ReconX (opencobra/cobratoolbox), a genome-scale metabolic model of an organism or community that the file does not name: 537 reactions and 261 genes (part 3 of 4).

240. PIt7ir
   3 sodium(1+) [extracellular space] + phosphate [extracellular space] → phosphate [cytosol] + 3 sodium(1+) [cytosol]
   Genes: '(10050.1) or (10786.1) or (10246.1) or (6568.1)'
   Evidence: PMID 12811560, 8815811

241. Pantothenate sodium symporter  II
   H2O [cytosol] + ATP(4-) [cytosol] + 2 sodium(1+) [extracellular space] + (R)-Pantothenate [extracellular space] → ADP [cytosol] + H+ [cytosol] + phosphate [cytosol] + 2 sodium(1+) [cytosol] + (R)-Pantothenate [cytosol]
   Genes: '8884.1'
   Evidence: PMID 10329687, 10334869, 12646417, 15561972, 9516450
   Note: _01-25-05 based on Wang et al., JBC, 1999,1 274(21), 14875-14888. IT 03-07-05:replaced IT: now based on  Balamurugan et al, 2005, Am J Physiol Renal Physiol, 288, F823-831,2005

242. Na+/Proline-L symporter
   sodium(1+) [extracellular space] + L-proline [extracellular space] → sodium(1+) [cytosol] + L-proline [cytosol]
   Genes: '(55089.1) or (81539.1) or (54407.1)'
   Evidence: PMID 10747860, 10891391, 10930503, 11325958, 11342143, 11414754

243. Taurocholate transport via sodium cotransport
   2 sodium(1+) [extracellular space] + taurocholic acid [extracellular space] → 2 sodium(1+) [cytosol] + taurocholic acid [cytosol]
   Genes: '(6554.1) or (6555.1)'
   Evidence: PMID 12851823, 7592981, 8132774, 9109432
   Note: electrogenic uptake NJ

244. Taurocholate transport via bicarbonate countertransport
   hydrogencarbonate [cytosol] + taurocholic acid [extracellular space] ⇌ hydrogencarbonate [extracellular space] + taurocholic acid [cytosol]
   Genes: '(28231.1) or (6579.1) or (28234.1) or (10599.1)'
   Evidence: PMID 12507753, 9007731, 9334206

245. Leukotriene C4 transport via bicarbonate countertransport
   hydrogencarbonate [cytosol] + Leukotriene C4 [extracellular space] ⇌ hydrogencarbonate [extracellular space] + Leukotriene C4 [cytosol]
   Genes: '(10599.1) or (28234.1)'
   Evidence: PMID 10358072, 12507753, 9334206

246. Prostaglandin transport via bicarbonate countertransport
   hydrogencarbonate [cytosol] + Prostaglandin D2 [extracellular space] ⇌ hydrogencarbonate [extracellular space] + Prostaglandin D2 [cytosol]
   Genes: '6578.1'
   Evidence: PMID 12507753, 8787677, 9334206

247. Prostaglandin transport via bicarbonate countertransport
   hydrogencarbonate [cytosol] + Prostaglandin E1 [extracellular space] ⇌ hydrogencarbonate [extracellular space] + Prostaglandin E1 [cytosol]
   Genes: '6578.1'
   Evidence: PMID 12507753, 8787677, 9334206

248. Prostaglandin transport via bicarbonate countertransport
   hydrogencarbonate [cytosol] + Prostaglandin E2 [extracellular space] ⇌ hydrogencarbonate [extracellular space] + Prostaglandin E2 [cytosol]
   Genes: '(28231.1) or (6578.1) or (28232.1) or (6579.1)'
   Evidence: PMID 12507753, 8787677, 9334206

249. Prostaglandin H2 transport
   hydrogencarbonate [cytosol] + Prostaglandin H2 [extracellular space] ⇌ hydrogencarbonate [extracellular space] + Prostaglandin H2 [cytosol]
   Genes: ''

250. Prostaglandin I2 transport
   hydrogencarbonate [cytosol] + Prostaglandin I2 [extracellular space] ⇌ hydrogencarbonate [extracellular space] + Prostaglandin I2 [cytosol]
   Genes: ''

251. T4 transport via bicarbonate countertransport
   hydrogencarbonate [cytosol] + L-thyroxine [extracellular space] ⇌ hydrogencarbonate [extracellular space] + L-thyroxine [cytosol]
   Genes: '(53919.1) or (6579.1) or (28231.1) or (10599.1)'
   Evidence: PMID 12507753, 9007731, 9334206

252. T3 transport via bicarbonate countertransport
   hydrogencarbonate [cytosol] + 3,3',5-triiodo-L-thyronine [extracellular space] ⇌ hydrogencarbonate [extracellular space] + 3,3',5-triiodo-L-thyronine [cytosol]
   Genes: '(28234.1) or (28231.1) or (10599.1) or (6579.1) or (53919.1)'
   Evidence: PMID 12507753, 9007731, 9334206

253. T3 transport via facilitated diffusion
   3,3',5-triiodo-L-thyronine [extracellular space] ⇌ 3,3',5-triiodo-L-thyronine [cytosol]
   Genes: '6567.1'
   Evidence: PMID 12871948, 7981683

254. T4 transport via facilitated diffusion
   L-thyroxine [extracellular space] ⇌ L-thyroxine [cytosol]
   Genes: '6567.1'
   Evidence: PMID 12871948, 7981683

255. Prostaglandin uniport
   Prostaglandin E2 [extracellular space] ⇌ Prostaglandin E2 [cytosol]
   Genes: '(6582.2) or (6582.1) or (6580.1)'
   Evidence: PMID 12827517, 12883891, 9187257
   Note: electrogenic, Na indepdendent & rev NJ

256. Prostaglandine E2 transport (ATP-dependent)
   H2O [cytosol] + ATP(4-) [cytosol] + Prostaglandin E2 [cytosol] → ADP [cytosol] + H+ [cytosol] + phosphate [cytosol] + Prostaglandin E2 [extracellular space]
   Genes: '10257.1'
   Evidence: PMID 11447229, 12637526, 12835412

257. Prostaglandine E1 transport (ATP-dependent)
   H2O [cytosol] + ATP(4-) [cytosol] + Prostaglandin E1 [cytosol] → ADP [cytosol] + H+ [cytosol] + phosphate [cytosol] + Prostaglandin E1 [extracellular space]
   Genes: '10257.1'
   Evidence: PMID 11447229, 12637526, 12835412

258. ABC bile acid transporter
   H2O [cytosol] + ATP(4-) [cytosol] + taurocholic acid [cytosol] → ADP [cytosol] + H+ [cytosol] + phosphate [cytosol] + taurocholic acid [extracellular space]
   Genes: '(8714.3) or (8647.1) or (8714.2) or (8714.1)'
   Evidence: PMID 9738950, 9806540, 9813153
   Note: for bile acid secretion into bile NJ

259. Bile acid intracellular transport
   taurocholic acid [extracellular space] ⇌ taurocholic acid [cytosol]
   Genes: ''
   Note: unknown mechanism, however bile acids need to be secreted out of the cell NJ

260. Thymidine transport in via sodium symport
   sodium(1+) [extracellular space] + thymidine [extracellular space] → sodium(1+) [cytosol] + thymidine [cytosol]
   Genes: '(9154.1) or (9154.2) or (64078.1)'
   Evidence: PMID 12856181

261. Thymidine transport (1:2 Na/Thymd cotransport)
   2 sodium(1+) [extracellular space] + thymidine [extracellular space] → 2 sodium(1+) [cytosol] + thymidine [cytosol]
   Genes: '64078.1'
   Evidence: PMID 12856181

262. L-threonine/L-glutamine Na-dependent exchange (Thr-L in)
   sodium(1+) [extracellular space] + L-glutamine [cytosol] + L-threonine [extracellular space] → sodium(1+) [cytosol] + L-glutamine [extracellular space] + L-threonine [cytosol]
   Genes: '6510.1'
   Evidence: PMID 14530974
   Note: SAB  see Kanai and Hediger 2004 (2003), PMID 14530974

263. L-threonine  via sodium symport
   sodium(1+) [extracellular space] + L-threonine [extracellular space] → sodium(1+) [cytosol] + L-threonine [cytosol]
   Genes: '(11254.1) or (81539.1) or (54407.1)'
   Evidence: PMID 10747860, 10891391, 10930503, 11325958

264. L-tryptophan transport in via sodium symport
   sodium(1+) [extracellular space] + L-tryptophan [extracellular space] → sodium(1+) [cytosol] + L-tryptophan [cytosol]
   Genes: '11254.1'
   Evidence: PMID 11133652, 12719981

265. L-tryptophan transport
   L-tryptophan [extracellular space] ⇌ L-tryptophan [cytosol]
   Genes: '117247.1'
   Evidence: PMID 11827462

266. L-tyrosine transport in via sodium symport
   sodium(1+) [extracellular space] + L-tyrosine [extracellular space] → sodium(1+) [cytosol] + L-tyrosine [cytosol]
   Genes: '11254.1'
   Evidence: PMID 11133652, 12719981

267. L-tyrosine transport
   L-tyrosine [extracellular space] ⇌ L-tyrosine [cytosol]
   Genes: '117247.1'
   Evidence: PMID 11827462

268. Uridine transport in via sodium symport
   sodium(1+) [extracellular space] + uridine [extracellular space] → sodium(1+) [cytosol] + uridine [cytosol]
   Genes: '(9154.2) or (9154.1) or (64078.1) or (9153.1)'
   Evidence: PMID 12856181

269. Uridine facilated transport in cytosol
   uridine [extracellular space] ⇌ uridine [cytosol]
   Genes: '(3177.1) or (2030.1)'
   Evidence: PMID 10722669, 12838422

270. Uridine transport in via sodium symport (1:2)
   2 sodium(1+) [extracellular space] + uridine [extracellular space] → 2 sodium(1+) [cytosol] + uridine [cytosol]
   Genes: '64078.1'
   Evidence: PMID 12856181

271. L-valine transport in via sodium symport
   sodium(1+) [extracellular space] + L-valine [extracellular space] → sodium(1+) [cytosol] + L-valine [cytosol]
   Genes: '11254.1'
   Evidence: PMID 11133652, 12719981

272. L-valine transport via diffusion (extracellular to cytosol)
   L-valine [extracellular space] ⇌ L-valine [cytosol]
   Genes: '(8501.1) or (124935.1)'
   Evidence: PMID 12930836, 14624363, 15659399

273. Oxalate transport via bicarbonate countertransport
   2 hydrogencarbonate [cytosol] + oxalate(2-) [extracellular space] → 2 hydrogencarbonate [extracellular space] + oxalate(2-) [cytosol]
   Genes: '(1836.1) or (10861.1) or (10861.3) or (10861.2) or (1811.1)'
   Evidence: PMID 12759755

274. Chloride transport via oxalate countertransport (2:1)
   2 chloride [extracellular space] + oxalate(2-) [cytosol] → 2 chloride [cytosol] + oxalate(2-) [extracellular space]
   Genes: '(65010.1) or (65010.3) or (65010.2)'
   Evidence: PMID 12759755

275. Sulfate transport via oxalate countertransport (2:1)
   oxalate(2-) [cytosol] + 2 sulfate [extracellular space] → oxalate(2-) [extracellular space] + 2 sulfate [cytosol]
   Genes: '(65010.1) or (65010.3) or (65010.2)'
   Evidence: PMID 12759755

276. Sulfate transport via bicarbonate countertransport
   2 hydrogencarbonate [cytosol] + sulfate [extracellular space] → 2 hydrogencarbonate [extracellular space] + sulfate [cytosol]
   Genes: '(115111.1) or (115019.2) or (1836.1) or (115111.2) or (116369.2) or (284129.1) or (10861.2) or (116369.1) or (10861.1) or (10861.3) or (115019.1) or (1811.1)'
   Evidence: PMID 12759755

277. Serotonin uniport
   Serotonin [extracellular space] ⇌ Serotonin [cytosol]
   Genes: '(6580.1) or (6582.2) or (6582.1)'
   Evidence: PMID 12883891
   Note: SAB electrogenic, Na indepdendent & rev NJ

278. Hydroxylated testosterone transport
   6 beta hydroxy testosterone [cytosol] ⇌ 6 beta hydroxy testosterone [extracellular space]
   Genes: ''
   Note: unknown mechanism, inactivated testosterone needs to be exported NJ

279. ABTti
   L-arabinitol [cytosol] → L-arabinitol [extracellular space]
   Genes: ''
   Evidence: PMID 15234337

280. Acetoacetate transport via proton symport
   H+ [extracellular space] + acetoacetate [extracellular space] ⇌ H+ [cytosol] + acetoacetate [cytosol]
   Genes: '(6566.1) or (9194.1)'
   Evidence: PMID 10510291, 11101640, 12739169, 7835905, 8476015, 9425115, 9508842, 9649795, 9786900, 9824713
   Note: originally named AACTP NCD

281. Acetaldehyde reversible transport
   acetaldehyde [extracellular space] ⇌ acetaldehyde [cytosol]
   Genes: ''

282. Acetyl-coa transport
   Acetyl-CoA [cytosol] ⇌ Acetyl-CoA [Golgi apparatus]
   Genes: '9197.1'
   Evidence: PMID 12739170
   Note: transport between cytosol and Golgi/ER presumed presumed facilitated transport, but unknown co-substrates, see PMID: 12739170, Hirabayashi et al NJ

283. Acetone transport via proton symport
   H+ [extracellular space] + Acetone [extracellular space] ⇌ H+ [cytosol] + Acetone [cytosol]
   Genes: '(6566.1) or (9123.1) or (9194.1)'
   Evidence: PMID 10510291, 11101640, 12739169, 7835905, 8476015, 9425115, 9508842, 9649795, 9786900, 9824713

284. Blood group intracellular transport
   Type IIIA glycolipid [extracellular space] ⇌ Type IIIA glycolipid [cytosol]
   Genes: ''
   Note: unknown mechanism, however these blood groups need to make it to the extracellular surface of cells NJ

285. Blood group intracellular transport
   Type IIIAb [extracellular space] ⇌ Type IIIAb [cytosol]
   Genes: ''
   Note: unknown mechanism, however these blood groups need to make it to the extracellular surface of cells NJ

286. Acetylcholine secretion via secretory vesicle (ATP driven)
   2 H2O [cytosol] + 2 ATP(4-) [cytosol] + 3 acetylcholine [cytosol] → 2 ADP [cytosol] + 2 H+ [cytosol] + 2 phosphate [cytosol] + 3 acetylcholine [extracellular space]
   Genes: '6572.1'
   Evidence: PMID 12827358, 15383652
   Note: SAB This reaction represents the ATP driven secretion of ach from the cell.  It leaves out the vesicle because that is not a compartment.  ATP:H ratio is assumed as 1:3 for vacuolar ATPase and substrate:h ratio is 1:2.  This gives a 3:2 ratio for substrate:ATP

287. ACN13ACNGALGBSIDEte
   sialyl (1,3) sialyl (2,6) galactosylgloboside [cytosol] ⇌ sialyl (1,3) sialyl (2,6) galactosylgloboside [extracellular space]
   Genes: ''
   Evidence: PMID 8206147
   Note: unknown mechanism for transport - intracellular transport occurs, most details are unknown - see for example Varki glycobiology text or numerous reviews (PMID: 8206147) - extracellular transport is also made available since metabolites can get to outer plasma membrane NJ

288. ACN23ACNGALGBSIDEte
   sialyl (2,3) sialyl (2,6) galactosylgloboside [cytosol] ⇌ sialyl (2,3) sialyl (2,6) galactosylgloboside [extracellular space]
   Genes: ''
   Evidence: PMID 8206147
   Note: unknown mechanism for transport - intracellular transport occurs, most details are unknown - see for example Varki glycobiology text or numerous reviews (PMID: 8206147) - extracellular transport is also made available since metabolites can get to outer plasma membrane NJ

289. Blood group intracellular transport
   3',8'-LD1 [extracellular space] ⇌ 3',8'-LD1 [cytosol]
   Genes: ''
   Note: unknown mechanism, however these blood groups need to make it to the extracellular surface of cells NJ

290. ACNACNGALGBSIDEte
   disialyl galactosylgloboside [cytosol] ⇌ disialyl galactosylgloboside [extracellular space]
   Genes: ''
   Evidence: PMID 8206147
   Note: unknown mechanism for transport - intracellular transport occurs, most details are unknown - see for example Varki glycobiology text or numerous reviews (PMID: 8206147) - extracellular transport is also made available since metabolites can get to outer plasma membrane NJ

291. Blood group intracellular transport
   VI3NeuAc-nLc6Cer [extracellular space] ⇌ VI3NeuAc-nLc6Cer [cytosol]
   Genes: ''
   Note: unknown mechanism, however these blood groups need to make it to the extracellular surface of cells NJ

292. Acetate reversible transport via proton symport
   H+ [extracellular space] + acetate [extracellular space] ⇌ H+ [cytosol] + acetate [cytosol]
   Genes: ''
   Evidence: PMID 9651205

293. Adenine transport via diffusion
   adenine [extracellular space] ⇌ adenine [cytosol]
   Genes: '3177.1'
   Evidence: PMID 12006583, 12838422

294. ADPribose transport
   ADPribose [extracellular space] → ADPribose [cytosol]
   Genes: '952.1'
   Evidence: PMID 8394137

295. Adrenaline secretion via secretory vesicle (ATP driven)
   2 H2O [cytosol] + 2 ATP(4-) [cytosol] + 3 Adrenaline [cytosol] → 2 ADP [cytosol] + 2 H+ [cytosol] + 2 phosphate [cytosol] + 3 Adrenaline [extracellular space]
   Genes: '(6570.1) or (6571.1)'
   Evidence: PMID 12827358, 15383652
   Note: SAB This reaction represents the ATP driven secretion of adrnl from the cell.  It leaves out the vesicle because that is not a compartment.  ATP:H ratio is assumed as 1:3 for vacuolar ATPase and substrate:h ratio is 1:2.  This gives a 3:2 ratio for substrate:ATP

296. Xenobiotic transport
   aflatoxin B1 [extracellular space] ⇌ aflatoxin B1 [cytosol]
   Genes: ''
   Note: unknown mechanism, related cyp P450 metabolism reactions NJ

297. Glucuronidated compound transport
   H2O [cytosol] + ATP(4-) [cytosol] + 3alpha-hydroxy-5beta-androstan-17-one 3-glucosiduronic acid [cytosol] → ADP [cytosol] + H+ [cytosol] + phosphate [cytosol] + 3alpha-hydroxy-5beta-androstan-17-one 3-glucosiduronic acid [extracellular space]
   Genes: '4363.1'
   Note: for MDR transport NJ

298. 1-Alkyl 2-Acylglycerol 3-Phosphocholine Transport, Vescicular
   1-alkyl 2-lysoglycerol 3-phosphocholine [extracellular space] ⇌ 1-alkyl 2-lysoglycerol 3-phosphocholine [cytosol]
   Genes: ''

299. Aldosterone transport
   aldosterone [cytosol] ⇌ aldosterone [extracellular space]
   Genes: ''
   Note: specific mechanism not known NJ

300. Glucuronidated compound transport
   H2O [cytosol] + ATP(4-) [cytosol] + androsterone 3-glucosiduronic acid [cytosol] → ADP [cytosol] + H+ [cytosol] + phosphate [cytosol] + androsterone 3-glucosiduronic acid [extracellular space]
   Genes: '4363.1'
   Note: for MDR transport mechanism NJ

301. Androsterone transport
   androsterone [extracellular space] ⇌ androsterone [cytosol]
   Genes: ''
   Evidence: PMID 12770731
   Note: specific mechanism not known, proton dependence for trans-mit transport has been suggested, however directionality and stoichiometry has not yet been elucidated. see PMID: 12770731 and others NJ

302. Xenobiotic transport
   antipyrine [extracellular space] ⇌ antipyrine [cytosol]
   Genes: ''
   Note: unknown mechanism, related cyp P450 metabolism reactions NJ

303. Xenobiotic transport
   alpha-pinene oxide [extracellular space] ⇌ alpha-pinene oxide [cytosol]
   Genes: ''
   Note: unknown mechanism, xenobiotic transport (original and metabolized) NJ

304. Xenobiotic transport
   (+)-alpha-pinene [extracellular space] ⇌ (+)-alpha-pinene [cytosol]
   Genes: ''
   Note: unknown mechanism, xenobiotic transport (original and metabolized) NJ

305. Hydroxyprogesterone transport
   (20S)-20-hydroxypregn-4-en-3-one [extracellular space] ⇌ (20S)-20-hydroxypregn-4-en-3-one [cytosol]
   Genes: ''
   Note: unknown mechanism NJ

306. Aquacob(III)alamin uptake
   Aquacob(III)alamin [extracellular space] → Aquacob(III)alamin [cytosol]
   Genes: ''
   Evidence: PMID 14633777
   Note: IT Cobalamin is normally bound to a transcobalami (I-III). Uptake is normally via endocytoces (via lysosome). It is thought that the accobal is release from lysosome in unbounded form but references  are contradictory.

307. ARAB-Lt
   L-arabinose [extracellular space] ⇌ L-arabinose [cytosol]
   Genes: ''
   Evidence: PMID 12359133, 15234337, 2167807

308. ARGtiDF
   L-argininium(1+) [extracellular space] → L-argininium(1+) [cytosol]
   Genes: '(6541.1) or (6542.1) or (55089.1) or (84889.1)'
   Evidence: PMID 11342143, 11414754, 11591158, 11891586, 12049641, 1348489, 14770310, 7534987, 8954799

309. Alpha-Tocopherol (Vit. E) transport
   (+)-alpha-tocopherol [extracellular space] → (+)-alpha-tocopherol [cytosol]
   Genes: ''

310. Alpha-tocotrienol (Vit. E) transport
   alpha-tocotrienol [extracellular space] → alpha-tocotrienol [cytosol]
   Genes: ''

311. B-alanine secretion via secretory vesicle (ATP driven)
   H2O [cytosol] + ATP(4-) [cytosol] + 3 beta-alanine [cytosol] → ADP [cytosol] + H+ [cytosol] + phosphate [cytosol] + 3 beta-alanine [extracellular space]
   Genes: '140679.1'
   Evidence: PMID 12750892, 15383652
   Note: SAB This reaction represents the ATP driven secretion of glu from the cell.  It leaves out the vesicle because a compartment is not available for that. ATP demand is not known for sure stoichiometrically, but 1:1 H coupling ratio is assumed, which could translate to 3 b-ala/ATP.

312. (R)-3-Hydroxybutanoate transport via H+ symport
   H+ [extracellular space] + (R)-3-hydroxybutyrate [extracellular space] ⇌ H+ [cytosol] + (R)-3-hydroxybutyrate [cytosol]
   Genes: ''
   Evidence: PMID 1408469, 16380372

313. Biotin uptake (antiport)
   H+ [cytosol] + Biotin [extracellular space] → H+ [extracellular space] + Biotin [cytosol]
   Genes: '80704.1'
   Evidence: PMID 14770311, 15623830

314. Butyrate transport via proton symport, reversible
   H+ [extracellular space] + butyrate [extracellular space] ⇌ H+ [cytosol] + butyrate [cytosol]
   Genes: '6566.1'
   Evidence: PMID 10510291, 11827462, 12739169, 7835905, 8476015, 9508842, 9649795, 9824713

315. Beta-Tocopherol (Vit. E) transport
   beta-tocopherol [extracellular space] → beta-tocopherol [cytosol]
   Genes: ''

316. Benzoate transport (diffusion)
   benzoate [extracellular space] ⇌ benzoate [cytosol]
   Genes: ''

317. CAMP transport (ATP-dependent)
   H2O [cytosol] + ATP(4-) [cytosol] + cAMP [cytosol] → ADP [cytosol] + H+ [cytosol] + phosphate [cytosol] + cAMP [extracellular space]
   Genes: '(10257.1) or (10057.2) or (10057.1)'
   Evidence: PMID 11447229, 12637526, 12835412, 14507663, 15631998

318. Beta-carotene transport via diffusion
   beta-carotene [extracellular space] ⇌ beta-carotene [cytosol]
   Genes: ''
   Evidence: PMID 1503811

319. Xenobiotic transport
   (-)-trans-carveol [extracellular space] ⇌ (-)-trans-carveol [cytosol]
   Genes: ''
   Note: unknown mechanism, xenobiotic transport (original and metabolized) NJ

320. Calcitroic acid transport from cytosol
   Calcitroic acid (D3) [cytosol] → Calcitroic acid (D3) [extracellular space]
   Genes: ''

321. CGLYt3(2)
   2 H+ [extracellular space] + L-cysteinylglycine [extracellular space] → 2 H+ [cytosol] + L-cysteinylglycine [cytosol]
   Genes: '6565.1'
   Evidence: PMID 12905028

322. CGMP transport (ATP-dependent)
   H2O [cytosol] + ATP(4-) [cytosol] + 3',5'-Cyclic GMP [cytosol] → ADP [cytosol] + H+ [cytosol] + phosphate [cytosol] + 3',5'-Cyclic GMP [extracellular space]
   Genes: '(10257.1) or (10057.2) or (10057.1)'
   Evidence: PMID 11447229, 12637526, 12835412, 14507663, 15631998

323. Cholesterol efflux (ATP depedent)
   H2O [cytosol] + ATP(4-) [cytosol] + cholesterol [cytosol] → ADP [cytosol] + H+ [cytosol] + phosphate [cytosol] + cholesterol [extracellular space]
   Genes: '19.1'
   Evidence: PMID 10655069, 12600718

324. Fatty acid transport via diffusion
   clupanodonic acid [extracellular space] ⇌ clupanodonic acid [cytosol]
   Genes: ''
   Evidence: PMID 11788354, 12864740

325. CO2 transporter via diffusion
   CO2 [extracellular space] ⇌ CO2 [cytosol]
   Genes: ''
   Note: tv renamed from CO2TPr to CO2t NCD

326. CO transporter via diffusion
   carbon monoxide [cytosol] ⇌ carbon monoxide [extracellular space]
   Genes: ''

327. Xenobiotic transport
   Coumarin; 2H-1-Benzopyran-2-one [extracellular space] ⇌ Coumarin; 2H-1-Benzopyran-2-one [cytosol]
   Genes: ''
   Note: unknown mechanism, related cyp P450 metabolism reactions NJ

328. Crmp hs transport
   Ceramide 1-phosphate [cytosol] ⇌ Ceramide 1-phosphate [extracellular space]
   Genes: ''
   Evidence: PMID 15585321
   Note: unknown mechanism for transport, may be vesicular/caveolar/other ... intracellular transport and extracellular export mechanisms must exist - see for example: PMID: 15585321 NJ

329. Cortisol transport
   cortisol [extracellular space] ⇌ cortisol [cytosol]
   Genes: ''

330. Corticosterone transport
   corticosterone [extracellular space] ⇌ corticosterone [cytosol]
   Genes: ''

331. Cytosine transport via facilated diffusion
   cytosine [extracellular space] ⇌ cytosine [cytosol]
   Genes: '3177.1'
   Evidence: PMID 12006583, 12838422

332. Chondroitin sulfate A transport, golgi to extracellular
   chondroitin sulfate A (GalNAc4S-GlcA) proteoglycan [Golgi apparatus] → chondroitin sulfate A (GalNAc4S-GlcA) proteoglycan [extracellular space]
   Genes: ''

333. Chondroitin sulfate B transport, golgi to extracellular
   chondroitin sulfate B / dermatan sulfate (IdoA2S-GalNAc4S) proteoglycan [Golgi apparatus] → chondroitin sulfate B / dermatan sulfate (IdoA2S-GalNAc4S) proteoglycan [extracellular space]
   Genes: ''

334. Chondroitin sulfate C transport, golgi to extracellular
   chondroitin sulfate C (GalNAc6S-GlcA) proteoglycan [Golgi apparatus] → chondroitin sulfate C (GalNAc6S-GlcA) proteoglycan [extracellular space]
   Genes: ''

335. Chondroitin sulfate D transport, golgi to extracellular
   chondroitin sulfate D (GlcNAc6S-GlcA2S) proteoglycan [Golgi apparatus] → chondroitin sulfate D (GlcNAc6S-GlcA2S) proteoglycan [extracellular space]
   Genes: ''

336. Chondroitin sulfate E transport, golgi to extracellular
   chondroitin sulfate E (GalNAc4,6diS-GlcA) proteoglycan [Golgi apparatus] → chondroitin sulfate E (GalNAc4,6diS-GlcA) proteoglycan [extracellular space]
   Genes: ''

337. Cyanide transport via diffusion (extracellular to cytosol)
   hydrogen cyanide [extracellular space] ⇌ hydrogen cyanide [cytosol]
   Genes: ''
   Note: assumed to be readily diffusible  MM

338. D-3AIBt
   D-3-Amino-isobutanoate [cytosol] → D-3-Amino-isobutanoate [extracellular space]
   Genes: ''

339. Deoxyadenosine transport via diffusion
   2'-deoxyadenosine [extracellular space] ⇌ 2'-deoxyadenosine [cytosol]
   Genes: ''
   Evidence: PMID 10899995

340. Diacylglycerol Transport
   diglyceride [extracellular space] ⇌ diglyceride [cytosol]
   Genes: ''

341. Fatty acid transport via diffusion
   docosa-4,7,10,13,16-pentaenoic acid [extracellular space] ⇌ docosa-4,7,10,13,16-pentaenoic acid [cytosol]
   Genes: ''
   Evidence: PMID 11788354, 12864740

342. Deoxycytidine transport via diffusion
   2'-deoxycytidine [extracellular space] ⇌ 2'-deoxycytidine [cytosol]
   Genes: ''
   Evidence: PMID 10899995

343. DEBRISOQUINEt
   Debrisoquine c [extracellular space] ⇌ Debrisoquine c [cytosol]
   Genes: '(6582.1) or (6582.2)'
   Evidence: PMID 12827517, 12883891, 9187257
   Note: electrogenic, Na indepdendent & rev NJ

344. Bile acid intracellular transport
   glycochenodeoxycholic acid [extracellular space] ⇌ glycochenodeoxycholic acid [cytosol]
   Genes: ''
   Note: unknown mechanism, however bile acids need to be secreted out of the cell NJ

345. Deoyguanosine transport via diffusion
   2'-deoxyguanosine [extracellular space] ⇌ 2'-deoxyguanosine [cytosol]
   Genes: ''
   Evidence: PMID 10899995

346. Dehydroascorbate transport (uniport)
   dehydroascorbic acid [extracellular space] ⇌ dehydroascorbic acid [cytosol]
   Genes: '(6515.1) or (6513.1) or (6517.1)'
   Evidence: PMID 10421229, 12750891, 15705056, 2656669, 3170580, 8504756, 9230074

347. Transport of Digalactosylceramidesulfate
   Digalactosylceramidesulfate [cytosol] ⇌ Digalactosylceramidesulfate [extracellular space]
   Genes: ''
   Evidence: PMID 8206147
   Note: unknown mechanism for transport - intracellular transport occurs, most details are unknown - see for example Varki glycobiology text or numerous reviews (PMID: 8206147) - extracellular transport is also made available since metabolites can get to outer plasma membrane NJ

348. Deoxyinosine transport via diffusion
   2'-deoxyinosine [extracellular space] ⇌ 2'-deoxyinosine [cytosol]
   Genes: ''
   Evidence: PMID 10899995

349. D-LACt2
   H+ [extracellular space] + (R)-lactate [extracellular space] ⇌ H+ [cytosol] + (R)-lactate [cytosol]
   Genes: '(9194.1) or (23539.1) or (6566.1) or (9123.1)'
   Evidence: PMID 10493836, 10510291, 11101640, 12739169, 7835905, 8476015, 9425115, 9508842, 9649795, 9786900, 9824713

350. Fatty acid transport via diffusion
   dihomo-gamma-linolenic acid (n-6) [extracellular space] ⇌ dihomo-gamma-linolenic acid (n-6) [cytosol]
   Genes: ''
   Evidence: PMID 11788354, 12864740

351. Xenobiotic transport
   demethylated antipyrine [extracellular space] ⇌ demethylated antipyrine [cytosol]
   Genes: ''
   Note: unknown mechanism, related cyp P450 metabolism reactions NJ

352. 2,6 dimethylheptanoyl carnitine transport
   2,6 dimethylheptanoyl carnitine [cytosol] ⇌ 2,6 dimethylheptanoyl carnitine [extracellular space]
   Genes: ''
   Evidence: PMID 9299016, 9819701
   Note: unknown mechanism for transport -see PMID 9299016, identifies 2,6-dimethylheptanoyl carnitine in the urine! NJ

353. Dopamine 3-0-sulfate transport (diffusion)
   dopamine 3-O-sulfate [cytosol] → dopamine 3-O-sulfate [extracellular space]
   Genes: ''
   Note: SAB excretion of dopamine sulfate

354. Deoxyribose transport via diffusion
   2-deoxy-D-ribose [extracellular space] ⇌ 2-deoxy-D-ribose [cytosol]
   Genes: ''
   Evidence: PMID 9693094

355. Deoxyuridine transport via diffusion
   2'-deoxyuridine [extracellular space] ⇌ 2'-deoxyuridine [cytosol]
   Genes: ''
   Evidence: PMID 10899995

356. Xenobiotic transport
   aflatoxin B1 exo-8,9-epoxide [extracellular space] ⇌ aflatoxin B1 exo-8,9-epoxide [cytosol]
   Genes: ''
   Note: unknown mechanism, related cyp P450 metabolism reactions NJ

357. Xenobiotic transport
   hydroxylated ebastine [extracellular space] ⇌ hydroxylated ebastine [cytosol]
   Genes: ''
   Note: unknown mechanism, related cyp P450 metabolism reactions NJ

358. Xenobiotic transport
   Ebastine c [extracellular space] ⇌ Ebastine c [cytosol]
   Genes: ''
   Note: unknown mechanism, related cyp P450 metabolism reactions NJ

359. Fatty acid transport via diffusion
   eicosatetranoic acid [extracellular space] ⇌ eicosatetranoic acid [cytosol]
   Genes: ''
   Evidence: PMID 11788354, 12864740

360. Fatty acid transport via diffusion
   elaidate [extracellular space] ⇌ elaidate [cytosol]
   Genes: ''
   Evidence: PMID 11788354, 12864740

361. Transport of Estradiol
   Estradiol c [extracellular space] ⇌ Estradiol c [cytosol]
   Genes: ''

362. Glucuronidated compound transport
   H2O [cytosol] + ATP(4-) [cytosol] + 16-Glucuronide-estriol [cytosol] → ADP [cytosol] + H+ [cytosol] + phosphate [cytosol] + 16-Glucuronide-estriol [extracellular space]
   Genes: '4363.1'
   Note: for MDR transport mechanism NJ

363. ABC transporter
   H2O [cytosol] + ATP(4-) [cytosol] + estrone 3-glucosiduronic acid [cytosol] → ADP [cytosol] + H+ [cytosol] + phosphate [cytosol] + estrone 3-glucosiduronic acid [extracellular space]
   Genes: '(8714.1) or (8714.3) or (8714.2)'
   Evidence: PMID 11850532, 9738950, 9813153
   Note: for bile acid secretion into bile NJ

364. Ethanol reversible transport
   ethanol [extracellular space] ⇌ ethanol [cytosol]
   Genes: ''

365. Iron  II  transport
   iron(2+) [extracellular space] → iron(2+) [cytosol]
   Genes: ''
   Evidence: PMID 12440707

366. Blood group intracellular transport
   III3Fuc-nLc6Cer [extracellular space] ⇌ III3Fuc-nLc6Cer [cytosol]
   Genes: ''
   Note: unknown mechanism, however these blood groups need to make it to the extracellular surface of cells NJ

367. Blood group intracellular transport
   Lea glycolipid [extracellular space] ⇌ Lea glycolipid [cytosol]
   Genes: ''
   Note: unknown mechanism, however these blood groups need to make it to the extracellular surface of cells NJ

368. Blood group intracellular transport
   (Gal)2 (GalNAc)1 (Glc)1 (GlcNAc)1 (LFuc)2 (Cer)1 [extracellular space] ⇌ (Gal)2 (GalNAc)1 (Glc)1 (GlcNAc)1 (LFuc)2 (Cer)1 [cytosol]
   Genes: ''
   Note: unknown mechanism, however these blood groups need to make it to the extracellular surface of cells NJ

369. Blood group intracellular transport
   IV3-a-NeuAc,III3-a-Fuc-nLc4Cer [extracellular space] ⇌ IV3-a-NeuAc,III3-a-Fuc-nLc4Cer [cytosol]
   Genes: ''
   Note: unknown mechanism, however these blood groups need to make it to the extracellular surface of cells NJ

370. Blood group intracellular transport
   IV3-a-Neu5Ac,III4-a-Fuc-Lc4Cer [extracellular space] ⇌ IV3-a-Neu5Ac,III4-a-Fuc-Lc4Cer [cytosol]
   Genes: ''
   Note: unknown mechanism, however these blood groups need to make it to the extracellular surface of cells NJ

371. Blood group intracellular transport
   Ley glycolipid [extracellular space] ⇌ Ley glycolipid [cytosol]
   Genes: ''
   Note: unknown mechanism, however these blood groups need to make it to the extracellular surface of cells NJ

372. Blood group intracellular transport
   V3Fuc,III3Fuc-nLc6Cer [extracellular space] ⇌ V3Fuc,III3Fuc-nLc6Cer [cytosol]
   Genes: ''
   Note: unknown mechanism, however these blood groups need to make it to the extracellular surface of cells NJ

373. Blood group intracellular transport
   (Gal)4 (Glc)1 (GlcNAc)3 (LFuc)3 (Cer)1 [extracellular space] ⇌ (Gal)4 (Glc)1 (GlcNAc)3 (LFuc)3 (Cer)1 [cytosol]
   Genes: ''
   Note: unknown mechanism, however these blood groups need to make it to the extracellular surface of cells NJ

374. Blood group intracellular transport
   (Gal)3 (Glc)1 (GlcNAc)2 (LFuc)3 (Cer)1 [extracellular space] ⇌ (Gal)3 (Glc)1 (GlcNAc)2 (LFuc)3 (Cer)1 [cytosol]
   Genes: ''
   Note: unknown mechanism, however these blood groups need to make it to the extracellular surface of cells NJ

375. Blood group intracellular transport
   Leb glycolipid [extracellular space] ⇌ Leb glycolipid [cytosol]
   Genes: ''
   Note: unknown mechanism, however these blood groups need to make it to the extracellular surface of cells NJ

376. Blood group intracellular transport
   Lacto-N-fucopentaosyl III ceramide [extracellular space] ⇌ Lacto-N-fucopentaosyl III ceramide [cytosol]
   Genes: ''
   Note: unknown mechanism, however these blood groups need to make it to the extracellular surface of cells NJ

377. Blood group intracellular transport
   (Gal)3 (Glc)1 (GlcNAc)1 (LFuc)2 (Cer)1 [extracellular space] ⇌ (Gal)3 (Glc)1 (GlcNAc)1 (LFuc)2 (Cer)1 [cytosol]
   Genes: ''
   Note: unknown mechanism, however these blood groups need to make it to the extracellular surface of cells NJ

378. Transport of Fucosyl Galactosylgloboside
   fucosyl galactosylgloboside [cytosol] ⇌ fucosyl galactosylgloboside [extracellular space]
   Genes: ''
   Evidence: PMID 8206147
   Note: unknown mechanism for transport - intracellular transport occurs, most details are unknown - see for example Varki glycobiology text or numerous reviews (PMID: 8206147) - extracellular transport is also made available since metabolites can get to outer plasma membrane NJ

Subsystem: Transport, Extracellular